184870.0 (lanl/friendlyNets): Vitamin B6 metabolism
Organism: Varibaculum cambriense
3 reactions and 4 genes.
The model file names no subsystems; reactions are grouped by the subsystem or pathway that their identifiers have in BiGG, VMH, KEGG or MetaCyc, so a group may be only a fragment of its pathway.

reaction | equation | compartment | EC | gene rule | PMID
rxn03446_c0: O-Phospho-4-hydroxy-L-threonine phospho-lyase (adding water) | 4-(Phosphonooxy)-threonine + H2O → 4-Hydroxy-L-threonine + Phosphate | cytosol | 4.2.3.1 | WP_101929611.1 | -
rxn05144_c0: Pyridoxal 5-phosphate synthase | L-Glutamine + Glyceraldehyde3-phosphate + D-Ribulose5-phosphate → Pyridoxal phosphate + 3 H2O + Phosphate + L-Glutamate + H+ | cytosol | - | WP_101930363.1 or WP_101930362.1 | -
rxn03445_c0: O-Phospho-4-hydroxy-L-threonine:2-oxoglutarate aminotransferase | 2-Oxoglutarate + 4-(Phosphonooxy)-threonine ⇌ 2-Oxo-3-hydroxy-4-phosphobutanoate + L-Glutamate | cytosol | 2.6.1.52 | WP_101930218.1 | -